# Biosynthesis of cofactors - Aetokthonos hydrillicola Thurmond2011 Thurmond2011
KEGG pathway ahyd01240
Organism: Aetokthonos hydrillicola Thurmond2011 Thurmond2011 (Prokaryotes > Bacteria > Cyanobacteriota > Nostocales)
Projected from a reference pathway through KEGG orthologs, so not all of it need apply to this organism.
Only part of this genome's gene assignments is listed here.
Class: Pathway map

[Reactions]
Cobalt-factor III => Cobalt-precorrin 4. S-Adenosyl-L-methionine + Cobalt-factor III + Reduced acceptor <=> S-Adenosyl-L-homocysteine + Cobalt-precorrin 4 + Acceptor (R11580, EC 2.1.1.272). Catalysed by cobalt-precorrin 5A hydrolase / cobalt-factor III methyltransferase / precorrin-3B C17-methyltransferase: cobJ (G7B40_003025).
Cobalt-precorrin 5A => Cobalt-precorrin 5B. Cobalt-precorrin 5A + H2O <=> Cobalt-precorrin 5B + Acetaldehyde (R07772, EC 3.7.1.12). Catalysed by cobalt-precorrin 5A hydrolase / cobalt-factor III methyltransferase / precorrin-3B C17-methyltransferase: cobJ.
Cobalt-precorrin 5B => Cobalt-precorrin 6. Cobalt-precorrin 5B + S-Adenosyl-L-methionine <=> Cobalt-precorrin 6 + S-Adenosyl-L-homocysteine (R07773, EC 2.1.1.195). Catalysed by cobalt-precorrin-5B (C1)-methyltransferase: cbiD (G7B40_013380).
Precorrin 3B => Precorrin 4. S-Adenosyl-L-methionine + Precorrin 3B <=> S-Adenosyl-L-homocysteine + Precorrin 4 (R05180, EC 2.1.1.131). Catalysed by cobalt-precorrin 5A hydrolase / cobalt-factor III methyltransferase / precorrin-3B C17-methyltransferase: cobJ.
L-Glutamate => L-Glutamyl-tRNA(Glu). tRNA(Glu) + L-Glutamate + ATP <=> L-Glutamyl-tRNA(Glu) + Diphosphate + AMP (R05578, EC 6.1.1.17). Catalysed by glutamyl-tRNA synthetase: gltX (G7B40_027920).
Malonyl-[acp] methyl ester => 3-Ketoglutaryl-[acp] methyl ester. Malonyl-[acp] methyl ester + Malonyl-[acyl-carrier protein] <=> 3-Ketoglutaryl-[acp] methyl ester + CO2 + Acyl-carrier protein (R10115, EC 2.3.1.179). Catalysed by 3-oxoacyl-[acyl-carrier-protein] synthase II: fabF (G7B40_010750).
Glutaryl-[acp] methyl ester => 3-Ketopimeloyl-[acp] methyl ester. Glutaryl-[acp] methyl ester + Malonyl-[acyl-carrier protein] <=> 3-Ketopimeloyl-[acp] methyl ester + CO2 + Acyl-carrier protein (R10119, EC 2.3.1.179). Catalysed by 3-oxoacyl-[acyl-carrier-protein] synthase II: fabF.
GTP => 2,5-Diamino-6-(5-phospho-D-ribosylamino)pyrimidin-4(3H)-one. GTP + 4 H2O <=> Formate + 2,5-Diamino-6-(5-phospho-D-ribosylamino)pyrimidin-4(3H)-one + 2 Orthophosphate (R00425, EC 3.5.4.25). Catalysed by 3,4-dihydroxy 2-butanone 4-phosphate synthase / GTP cyclohydrolase II: ribBA (G7B40_018140).
D-Ribulose 5-phosphate => L-3,4-Dihydroxybutan-2-one 4-phosphate. D-Ribulose 5-phosphate <=> L-3,4-Dihydroxybutan-2-one 4-phosphate + Formate (R07281, EC 4.1.99.12). Catalysed by 3,4-dihydroxy 2-butanone 4-phosphate synthase / GTP cyclohydrolase II: ribBA.
Thiamin monophosphate => Thiamin diphosphate. ATP + Thiamin monophosphate <=> ADP + Thiamin diphosphate (R00617, EC 2.7.4.16). Catalysed by thiamine-monophosphate kinase: thiL (G7B40_029095).
Orotate + 5-Phospho-alpha-D-ribose 1-diphosphate => Orotidine 5'-phosphate. Orotidine 5'-phosphate + Diphosphate <=> Orotate + 5-Phospho-alpha-D-ribose 1-diphosphate (R01870, EC 2.4.2.10). Catalysed by orotate phosphoribosyltransferase: pyrE (G7B40_015100).
L-Methionine => S-Adenosyl-L-methionine. Orthophosphate + Diphosphate + S-Adenosyl-L-methionine <=> ATP + L-Methionine + H2O (R00177, EC 2.5.1.6). Catalysed by S-adenosylmethionine synthetase: metK (G7B40_015560).
